Pantothenate and CoA biosynthesis in Lactobacillus helveticus R0052
Subsystem of Lactobacillus helveticus R0052 (Tjmoutinho/Lactobacillus), a genome-scale metabolic model of Lactobacillus helveticus R0052. It holds 10 reactions and 5 genes.
The model file names no subsystems; reactions are grouped by the subsystem or pathway that their identifiers have in BiGG, VMH, KEGG or MetaCyc, so a group may be only a fragment of its pathway.

- ATP + PAN ⇌ ADP + H+ + 4-phosphopantothenate in the cytosol. ATP:pantothenate 4'-phosphotransferase (EC 2.7.1.33), encoded by 880633_._7_._peg_._410 or 880633_._7_._peg_._410.
- CTP + L-Cysteine + 4-phosphopantothenate → PPi + CMP + 2 H+ + (R)-4'-Phosphopantothenoyl-L-cysteine in the cytosol. (R)-4'-Phosphopantothenate:L-cysteine ligase (EC 6.3.2.5), encoded by 880633_._7_._peg_._1000.
- ATP + N-Pantothenoylcysteine ⇌ ADP + H+ + (R)-4'-Phosphopantothenoyl-L-cysteine in the cytosol. ATP:pantothenate 4'-phosphotransferase (EC 2.7.1.33), encoded by 880633_._7_._peg_._410.
- H+ + (R)-4'-Phosphopantothenoyl-L-cysteine → CO2 + Phosphopantetheine in the cytosol. N-[(R)-4'-Phosphopantothenoyl]-L-cysteine carboxy-lyase (EC 4.1.1.36), encoded by 880633_._7_._peg_._1000 and 880633_._7_._peg_._1000.
- ATP + Phosphopantetheine ⇌ PPi + Dephospho-CoA in the cytosol. ATP:pantetheine-4'-phosphate adenylyltransferase (EC 2.7.7.3), encoded by 880633_._7_._peg_._879.
- ATP + Dephospho-CoA → ADP + CoA + H+ in the cytosol. ATP:dephospho-CoA 3'-phosphotransferase (EC 2.7.1.24), encoded by 880633_._7_._peg_._1726.
- ATP + Pantetheine ⇌ ADP + H+ + Phosphopantetheine in the cytosol. ATP:pantothenate 4'-phosphotransferase (EC 2.7.1.33, 2.7.1.34), encoded by 880633_._7_._peg_._410.
- 2 H+ + Phosphopantetheine + apo-ACP → H2O + ACP in the cytosol. [Acyl-carrier-protein] 4'-pantetheine-phosphohydrolase (EC 3.1.4.14), no gene assigned.
- ATP + L-Cysteine + 4-phosphopantothenate → PPi + AMP + 2 H+ + (R)-4'-Phosphopantothenoyl-L-cysteine in the cytosol. (R)-4'-Phosphopantothenate:L-cysteine ligase (EC 6.3.2.5, 6.3.2.51), encoded by 880633_._7_._peg_._1000.
- H2O + 3-Methyl-2-oxobutanoate + 5-10-Methylenetetrahydrofolate ⇌ Tetrahydrofolate + 2-Dehydropantoate in the cytosol. 5,10-Methylenetetrahydrofolate:3-methyl-2-oxobutanoate hydroxymethyltransferase (EC 2.1.2.11), encoded by 880633_._7_._peg_._1745.

Genes: 880633_._7_._peg_._1000, 880633_._7_._peg_._1726, 880633_._7_._peg_._879, 880633_._7_._peg_._410, 880633_._7_._peg_._1745